Glycerophospholipid metabolism in Sarcina nov ERR1204026 (part 2 of 2)
Subsystem of AGORA2 Sarcina nov ERR1204026, a genome-scale metabolic model of Sarcina nov ERR1204026, version 2.01. It holds 161 reactions and 23 genes.

83. anteisoheptadecanoyl-phosphatidylserine decarboxylase, EC 4.1.1.65
   H+ + Phosphatidylserine (14-methyl-hexadecanoyl, anteiso-C17) → CO2 + Phosphatidylethanolamine (14-methyl-hexadecanoyl, anteiso-C17)  (cytosol)

84. isotetradecanoyl-glycerol-3-phosphate O-acyltransferase, EC 2.3.1.15
   Glycerol 3-phosphate + H+ + fa1coa,Iso-C14:0 CoA Isotetradecanoyl-CoA → 1-isotetradecanoyl-sn-glycerol 3-phosphate (12-methyl-tridecanoyl, iso-C14) + CoA  (cytosol)
   Genes: unknown gene and ERR1204026.contigs.RAST.CDS.1997

85. isotetradecanoyl-1-acylglycerol-3-phosphate O-acyltransferase, EC 2.3.1.51
   1-isotetradecanoyl-sn-glycerol 3-phosphate (12-methyl-tridecanoyl, iso-C14) + fa1coa,Iso-C14:0 CoA Isotetradecanoyl-CoA → CoA + H+ + 1,2-diisotetradecanoyl-sn-glycerol 3-phosphate (12-methyl-tridecanoyl, iso-C14)  (cytosol)
   Genes: ERR1204026.contigs.RAST.CDS.1328 or ERR1204026.contigs.RAST.CDS.1481

86. isotetradecanoyl-phosphatidate cytidylyltransferase, EC 2.7.7.41
   CTP + H+ + 1,2-diisotetradecanoyl-sn-glycerol 3-phosphate (12-methyl-tridecanoyl, iso-C14) → CDP-1,2-diisotetradecanoylglycerol (12-methyl-tridecanoyl, iso-C14) + Diphosphate  (cytosol)
   Genes: ERR1204026.contigs.RAST.CDS.2023

87. isotetradecanoyl-CDPdiacylglycerolsn-glycerol-3-phosphate 3-phosphatidyltransferase, EC 2.7.8.5
   CDP-1,2-diisotetradecanoylglycerol (12-methyl-tridecanoyl, iso-C14) + Glycerol 3-phosphate → CMP + H+ + Phosphatidylglycerophosphate (12-methyltridecanoyl, iso-C14)  (cytosol)
   Genes: ERR1204026.contigs.RAST.CDS.661 or ERR1204026.contigs.RAST.CDS.2044

88. isotetradecanoyl-CDPdiacylglycerol-serine O-phosphatidyltransferase, EC 2.7.8.8
   CDP-1,2-diisotetradecanoylglycerol (12-methyl-tridecanoyl, iso-C14) + L-serine → CMP + H+ + Phosphatidylserine (12-methyl-tridecanoyl, iso-C14)  (cytosol)
   Genes: ERR1204026.contigs.RAST.CDS.1471

89. isopentadecanoyl-glycerol-3-phosphate O-acyltransferase, EC 2.3.1.15
   Glycerol 3-phosphate + H+ + fa3coa,Iso-C15:0 CoA Isopentadecanoyl-CoA → 1-isopentadecanoyl-sn-glycerol 3-phosphate (13-methyl-tetradecanoyl, iso-C15) + CoA  (cytosol)
   Genes: ERR1204026.contigs.RAST.CDS.1997 and unknown gene

90. isopentadecanoyl-1-acylglycerol-3-phosphate O-acyltransferase, EC 2.3.1.51
   1-isopentadecanoyl-sn-glycerol 3-phosphate (13-methyl-tetradecanoyl, iso-C15) + fa3coa,Iso-C15:0 CoA Isopentadecanoyl-CoA → CoA + H+ + 1,2-diisopentadecanoyl-sn-glycerol 3-phosphate (13-methyl-tetradecanoyl, iso-C15)  (cytosol)
   Genes: ERR1204026.contigs.RAST.CDS.1328 or ERR1204026.contigs.RAST.CDS.1481

91. isopentadecanoyl-phosphatidate cytidylyltransferase, EC 2.7.7.41
   CTP + H+ + 1,2-diisopentadecanoyl-sn-glycerol 3-phosphate (13-methyl-tetradecanoyl, iso-C15) → CDP-1,2-diisopentadecanoylglycerol (13-methyl-tetradecanoyl, iso-C15) + Diphosphate  (cytosol)
   Genes: ERR1204026.contigs.RAST.CDS.2023

92. isopentadecanoyl-CDPdiacylglycerolsn-glycerol-3-phosphate 3-phosphatidyltransferase, EC 2.7.8.5
   CDP-1,2-diisopentadecanoylglycerol (13-methyl-tetradecanoyl, iso-C15) + Glycerol 3-phosphate → CMP + H+ + Phosphatidylglycerophosphate (13-methyltetradecanoyl, iso-C15)  (cytosol)
   Genes: ERR1204026.contigs.RAST.CDS.661 or ERR1204026.contigs.RAST.CDS.2044

93. isopentadecanoyl-CDPdiacylglycerol-serine O-phosphatidyltransferase, EC 2.7.8.8
   CDP-1,2-diisopentadecanoylglycerol (13-methyl-tetradecanoyl, iso-C15) + L-serine → CMP + H+ + Phosphatidylserine (13-methyl-tetradecanoyl, iso-C15)  (cytosol)
   Genes: ERR1204026.contigs.RAST.CDS.1471

94. isohexadecanoyl-glycerol-3-phosphate O-acyltransferase, EC 2.3.1.15
   Glycerol 3-phosphate + H+ + fa6coa,Iso-C16:0 CoA Isohexadecanoyl-CoA → 1-isohexadecanoyl-sn-glycerol 3-phosphate (14-methyl-pentadecanoyl, iso-C16) + CoA  (cytosol)
   Genes: ERR1204026.contigs.RAST.CDS.1997 and unknown gene

95. isohexadecanoyl-1-acylglycerol-3-phosphate O-acyltransferase, EC 2.3.1.51
   1-isohexadecanoyl-sn-glycerol 3-phosphate (14-methyl-pentadecanoyl, iso-C16) + fa6coa,Iso-C16:0 CoA Isohexadecanoyl-CoA → CoA + H+ + 1,2-diisohexadecanoyl-sn-glycerol 3-phosphate (14-methyl-pentadecanoyl, iso-C16)  (cytosol)
   Genes: ERR1204026.contigs.RAST.CDS.1481 or ERR1204026.contigs.RAST.CDS.1328

96. isohexadecanoyl-phosphatidate cytidylyltransferase, EC 2.7.7.41
   CTP + H+ + 1,2-diisohexadecanoyl-sn-glycerol 3-phosphate (14-methyl-pentadecanoyl, iso-C16) → CDP-1,2-diisohexadecanoylglycerol (14-methyl-pentadecanoyl, iso-C16) + Diphosphate  (cytosol)
   Genes: ERR1204026.contigs.RAST.CDS.2023

97. isohexadecanoyl-CDPdiacylglycerolsn-glycerol-3-phosphate 3-phosphatidyltransferase, EC 2.7.8.5
   CDP-1,2-diisohexadecanoylglycerol (14-methyl-pentadecanoyl, iso-C16) + Glycerol 3-phosphate → CMP + H+ + Phosphatidylglycerophosphate (14-methylpentadecanoyl, iso-C16)  (cytosol)
   Genes: ERR1204026.contigs.RAST.CDS.2044 or ERR1204026.contigs.RAST.CDS.661

98. isohexadecanoyl-CDPdiacylglycerol-serine O-phosphatidyltransferase, EC 2.7.8.8
   CDP-1,2-diisohexadecanoylglycerol (14-methyl-pentadecanoyl, iso-C16) + L-serine → CMP + H+ + Phosphatidylserine (14-methyl-pentadecanoyl, iso-C16)  (cytosol)
   Genes: ERR1204026.contigs.RAST.CDS.1471

99. isoheptadecanoyl-glycerol-3-phosphate O-acyltransferase, EC 2.3.1.15
   Glycerol 3-phosphate + fa11coa, Iso-C17:0 CoA Isoheptadecanoyl-CoA → 1-isoheptadecanoyl-sn-glycerol 3-phosphate (15-methyl-hexadecanoyl, iso-C17) + CoA  (cytosol)
   Genes: unknown gene and ERR1204026.contigs.RAST.CDS.1997

100. isoheptadecanoyl-1-acylglycerol-3-phosphate O-acyltransferase, EC 2.3.1.51
   1-isoheptadecanoyl-sn-glycerol 3-phosphate (15-methyl-hexadecanoyl, iso-C17) + fa11coa, Iso-C17:0 CoA Isoheptadecanoyl-CoA → CoA + 1,2-diisoheptadecanoyl-sn-glycerol 3-phosphate (15-methyl-hexadecanoyl, iso-C17)  (cytosol)
   Genes: ERR1204026.contigs.RAST.CDS.1328 or ERR1204026.contigs.RAST.CDS.1481

101. isoheptadecanoyl-phosphatidate cytidylyltransferase, EC 2.7.7.41
   CTP + H+ + 1,2-diisoheptadecanoyl-sn-glycerol 3-phosphate (15-methyl-hexadecanoyl, iso-C17) → CDP-1,2-diisoheptadecanoylglycerol (15-methyl-hexadecanoyl, iso-C17) + Diphosphate  (cytosol)
   Genes: ERR1204026.contigs.RAST.CDS.2023

102. isoheptadecanoyl-CDPdiacylglycerolsn-glycerol-3-phosphate 3-phosphatidyltransferase, EC 2.7.8.5
   CDP-1,2-diisoheptadecanoylglycerol (15-methyl-hexadecanoyl, iso-C17) + Glycerol 3-phosphate → CMP + H+ + Phosphatidylglycerophosphate (15-methyl-hexadecanoyl, iso-C17)  (cytosol)
   Genes: ERR1204026.contigs.RAST.CDS.2044 or ERR1204026.contigs.RAST.CDS.661

103. isoheptadecanoyl-Phosphatidylglycerophosphate phosphohydrolase, EC 3.1.3.27
   H2O + Phosphatidylglycerophosphate (15-methyl-hexadecanoyl, iso-C17) → Phosphatidylglycerol (15-methyl-hexadecanoyl, iso-C17) + phosphate  (cytosol)

104. isoheptadecanoyl-CDPdiacylglycerol-serine O-phosphatidyltransferase, EC 2.7.8.8
   CDP-1,2-diisoheptadecanoylglycerol (15-methyl-hexadecanoyl, iso-C17) + L-serine → CMP + H+ + Phosphatidylserine (15-methyl-hexadecanoyl, iso-C17)  (cytosol)
   Genes: ERR1204026.contigs.RAST.CDS.1471

105. isoheptadecanoyl-phosphatidylserine decarboxylase, EC 4.1.1.65
   H+ + Phosphatidylserine (15-methyl-hexadecanoyl, iso-C17) → CO2 + Phosphatidylethanolamine (15-methyl-hexadecanoyl, iso-C17)  (cytosol)

106. glycerol-3-phosphate cytidylyltransferase, EC 2.7.7.39
   CTP + Glycerol 3-phosphate + H+ → CDPglycerol + Diphosphate  (cytosol)

107. glycerol-3-phosphate dehydrogenase (NADP), EC 1.1.1.94
   Glycerol 3-phosphate + NADP+ → Dihydroxyacetone phosphate + H+ + NADPH  (cytosol)
   Genes: ERR1204026.contigs.RAST.CDS.1964

108. Phosphatidylserine syntase (n-C18:0), EC 2.7.8.8
   CDP-1,2-dioctadecanoylglycerol + L-serine → CMP + H+ + phosphatidylserine (dioctadecanoyl, n-C18:0)  (cytosol)
   Genes: ERR1204026.contigs.RAST.CDS.1471

109. Phosphatidylserine decarboxylase (n-C18:0), EC 4.1.1.65
   H+ + phosphatidylserine (dioctadecanoyl, n-C18:0) → CO2 + phosphatidylethanolamine (dioctadecanoyl, n-C18:0)  (cytosol)

110. apolipoprotein N acyl transferase, EC 2.3.1.-
   Acetyl-CoA + H2O + 2,3,4,5-Tetrahydrodipicolinate ⇌ N Acetyl L 2 amino 6 oxopimelate + CoA  (cytosol)
   Genes: ERR1204026.contigs.RAST.CDS.1813

111. diacylglycerol kinase (n-C12:0), EC 2.7.1.107
   1,2-Diacyl-sn-glycerol (didodecanoyl, n-C12:0) + ATP → ADP + H+ + 1,2-didodecanoyl-sn-glycerol 3-phosphate  (cytosol)
   Genes: ERR1204026.contigs.RAST.CDS.1703

112. diacylglycerol kinase (n-C14:0), EC 2.7.1.107
   1,2-Diacyl-sn-glycerol (ditetradecanoyl, n-C14:0) + ATP → ADP + H+ + 1,2-ditetradecanoyl-sn-glycerol 3-phosphate  (cytosol)
   Genes: ERR1204026.contigs.RAST.CDS.1703

113. diacylglycerol kinase (n-C14:1), EC 2.7.1.107
   1,2-Diacyl-sn-glycerol (ditetradec-7-enoyl, n-C14:1) + ATP → ADP + H+ + 1,2-ditetradec-7-enoyl-sn-glycerol 3-phosphate  (cytosol)
   Genes: ERR1204026.contigs.RAST.CDS.1703

114. diacylglycerol kinase (n-C16:0), EC 2.7.1.107
   1,2-Diacyl-sn-glycerol (dihexadecanoyl, n-C16:0) + ATP → ADP + H+ + 1,2-dihexadecanoyl-sn-glycerol 3-phosphate  (cytosol)
   Genes: ERR1204026.contigs.RAST.CDS.1703

115. diacylglycerol kinase (n-C16:1), EC 2.7.1.107
   1,2-Diacyl-sn-glycerol (dihexadec-9-enoyl, n-C16:1) + ATP → ADP + H+ + 1,2-dihexadec-9-enoyl-sn-glycerol 3-phosphate  (cytosol)
   Genes: ERR1204026.contigs.RAST.CDS.1703

116. diacylglycerol kinase (n-C18:0), EC 2.7.1.107
   1,2-Diacyl-sn-glycerol (dioctadecanoyl, n-C18:0) + ATP → ADP + H+ + 1,2-dioctadecanoyl-sn-glycerol 3-phosphate  (cytosol)
   Genes: ERR1204026.contigs.RAST.CDS.1703

117. diacylglycerol kinase (n-C18:1), EC 2.7.1.107
   1,2-Diacyl-sn-glycerol (dioctadec-11-enoyl, n-C18:1) + ATP → ADP + H+ + 1,2-dioctadec-11-enoyl-sn-glycerol 3-phosphate  (cytosol)
   Genes: ERR1204026.contigs.RAST.CDS.1703

118. Glycerophosphodiester Phosphodiesterase (Glycerophosphocholine), EC 3.1.4.2, 3.1.4.46
   sn-Glycero-3-phosphocholine + H2O → Choline + Glycerol 3-phosphate + H+  (cytosol)
   Genes: ERR1204026.contigs.RAST.CDS.1843 or ERR1204026.contigs.RAST.CDS.312

119. anteisoheptadecanoyl-Diacylglycerol kinase, EC 2.7.1.107
   1,2-Dianteisoheptadecanoyl-sn-glycerol + ATP → ADP + H+ + 1,2-dianteisoheptadecanoyl-sn-glycerol 3-phosphate (14-methyl-hexadecanoyl, anteiso-C17)  (cytosol)
   Genes: ERR1204026.contigs.RAST.CDS.1703

120. anteisopentadecanoyl-Diacylglycerol kinase, EC 2.7.1.107
   1,2-Dianteisopentadecanoyl-sn-glycerol + ATP → ADP + H+ + 1,2-dianteisopentadecanoyl-sn-glycerol 3-phosphate (12-methyl-tetradecanoyl, anteiso-C15)  (cytosol)
   Genes: ERR1204026.contigs.RAST.CDS.1703

121. isoheptadecanoyl-Diacylglycerol kinase, EC 2.7.1.107
   1,2-Diisoheptadecanoyl-sn-glycerol + ATP → ADP + H+ + 1,2-diisoheptadecanoyl-sn-glycerol 3-phosphate (15-methyl-hexadecanoyl, iso-C17)  (cytosol)
   Genes: ERR1204026.contigs.RAST.CDS.1703

122. isohexadecanoyl-Diacylglycerol kinase, EC 2.7.1.107
   1,2-Diisohexadecanoyl-sn-glycerol + ATP → ADP + H+ + 1,2-diisohexadecanoyl-sn-glycerol 3-phosphate (14-methyl-pentadecanoyl, iso-C16)  (cytosol)
   Genes: ERR1204026.contigs.RAST.CDS.1703

123. isopentadecanoyl-Diacylglycerol kinase, EC 2.7.1.107
   1,2-Diisopentadecanoyl-sn-glycerol + ATP → ADP + H+ + 1,2-diisopentadecanoyl-sn-glycerol 3-phosphate (13-methyl-tetradecanoyl, iso-C15)  (cytosol)
   Genes: ERR1204026.contigs.RAST.CDS.1703

124. isotetradecanoyl-Diacylglycerol kinase, EC 2.7.1.107
   1,2-Diisotetradecanoyl-sn-glycerol + ATP → ADP + H+ + 1,2-diisotetradecanoyl-sn-glycerol 3-phosphate (12-methyl-tridecanoyl, iso-C14)  (cytosol)
   Genes: ERR1204026.contigs.RAST.CDS.1703

125. Lysophospholipase L1 (2-acylglycerophosphoethanolamine, n-C12:0), EC 3.1.1.5
   1-Acyl-sn-glycero-3-phosphoethanolamine (n-C12:0) + H2O → laurate + sn-Glycero-3-phosphoethanolamine + H+  (cytosol)
   Genes: ERR1204026.contigs.RAST.CDS.1732 or ERR1204026.contigs.RAST.CDS.2626

126. Glycerophosphodiester phosphodiesterase (Glycerophosphoethanolamine), EC 3.1.4.46
   sn-Glycero-3-phosphoethanolamine + H2O → Ethanolamine + Glycerol 3-phosphate + H+  (cytosol)
   Genes: ERR1204026.contigs.RAST.CDS.312 or ERR1204026.contigs.RAST.CDS.1843

127. Lysophospholipase L1 (2-acylglycerophosphoethanolamine, n-C14:0), EC 3.1.1.5
   1-Acyl-sn-glycero-3-phosphoethanolamine (n-C14:0) + H2O → sn-Glycero-3-phosphoethanolamine + H+ + tetradecanoate (n-C14:0)  (cytosol)
   Genes: ERR1204026.contigs.RAST.CDS.1732 or ERR1204026.contigs.RAST.CDS.2626

128. Lysophospholipase L1 (2-acylglycerophosphoethanolamine, n-C14:1), EC 3.1.1.5
   1-Acyl-sn-glycero-3-phosphoethanolamine (n-C14:1) + H2O → sn-Glycero-3-phosphoethanolamine + H+ + tetradecenoate (n-C14:1)  (cytosol)
   Genes: ERR1204026.contigs.RAST.CDS.1732 or ERR1204026.contigs.RAST.CDS.2626

129. Lysophospholipase L1 (2-acylglycerophosphoethanolamine, n-C16:0), EC 3.1.1.5
   1-Acyl-sn-glycero-3-phosphoethanolamine (n-C16:0) + H2O → sn-Glycero-3-phosphoethanolamine + H+ + Hexadecanoate (n-C16:0)  (cytosol)
   Genes: ERR1204026.contigs.RAST.CDS.1732 or ERR1204026.contigs.RAST.CDS.2626

130. Lysophospholipase L1 (2-acylglycerophosphoethanolamine, n-C16:1), EC 3.1.1.5
   1-Acyl-sn-glycero-3-phosphoethanolamine (n-C16:1) + H2O → sn-Glycero-3-phosphoethanolamine + H+ + Hexadecenoate (n-C16:1)  (cytosol)
   Genes: ERR1204026.contigs.RAST.CDS.1732 or ERR1204026.contigs.RAST.CDS.2626

131. Lysophospholipase L1 (2-acylglycerophosphoethanolamine, n-C18:0), EC 3.1.1.5
   1-Acyl-sn-glycero-3-phosphoethanolamine (n-C18:0) + H2O → sn-Glycero-3-phosphoethanolamine + H+ + octadecanoate (n-C18:0)  (cytosol)
   Genes: ERR1204026.contigs.RAST.CDS.1732 or ERR1204026.contigs.RAST.CDS.2626

132. Lysophospholipase L1 (2-acylglycerophosphoethanolamine, n-C18:1), EC 3.1.1.5
   1-Acyl-sn-glycero-3-phosphoethanolamine (n-C18:1) + H2O → sn-Glycero-3-phosphoethanolamine + H+ + octadecenoate (n-C18:1)  (cytosol)
   Genes: ERR1204026.contigs.RAST.CDS.1732 or ERR1204026.contigs.RAST.CDS.2626

133. Lysophospholipase L1 (2-acylglycerophosphoglycerol, n-C12:0), EC 3.1.1.5
   1-Acyl-sn-glycero-3-phosphoglycerol (n-C12:0) + H2O → laurate + Glycerophosphoglycerol + H+  (cytosol)
   Genes: ERR1204026.contigs.RAST.CDS.1732 or ERR1204026.contigs.RAST.CDS.2626

134. Glycerophosphodiester phosphodiesterase (Glycerophosphoglycerol), EC 3.1.4.46
   Glycerophosphoglycerol + H2O → Glycerol 3-phosphate + Glycerol + H+  (cytosol)
   Genes: ERR1204026.contigs.RAST.CDS.312 or ERR1204026.contigs.RAST.CDS.1843

135. Lysophospholipase L1 (2-acylglycerophosphoglycerol, n-C14:0), EC 3.1.1.5
   1-Acyl-sn-glycero-3-phosphoglycerol (n-C14:0) + H2O → Glycerophosphoglycerol + H+ + tetradecanoate (n-C14:0)  (cytosol)
   Genes: ERR1204026.contigs.RAST.CDS.1732 or ERR1204026.contigs.RAST.CDS.2626

136. Lysophospholipase L1 (2-acylglycerophosphoglycerol, n-C14:1), EC 3.1.1.5
   1-Acyl-sn-glycero-3-phosphoglycerol (n-C14:1) + H2O → Glycerophosphoglycerol + H+ + tetradecenoate (n-C14:1)  (cytosol)
   Genes: ERR1204026.contigs.RAST.CDS.1732 or ERR1204026.contigs.RAST.CDS.2626

137. Lysophospholipase L1 (2-acylglycerophosphoglycerol, n-C16:0), EC 3.1.1.5
   1-Acyl-sn-glycero-3-phosphoglycerol (n-C16:0) + H2O → Glycerophosphoglycerol + H+ + Hexadecanoate (n-C16:0)  (cytosol)
   Genes: ERR1204026.contigs.RAST.CDS.1732 or ERR1204026.contigs.RAST.CDS.2626

138. Lysophospholipase L1 (2-acylglycerophosphoglycerol, n-C16:1), EC 3.1.1.5
   1-Acyl-sn-glycero-3-phosphoglycerol (n-C16:1) + H2O → Glycerophosphoglycerol + H+ + Hexadecenoate (n-C16:1)  (cytosol)
   Genes: ERR1204026.contigs.RAST.CDS.1732 or ERR1204026.contigs.RAST.CDS.2626

139. Lysophospholipase L1 (2-acylglycerophosphoglycerol, n-C18:0), EC 3.1.1.5
   1-Acyl-sn-glycero-3-phosphoglycerol (n-C18:0) + H2O → Glycerophosphoglycerol + H+ + octadecanoate (n-C18:0)  (cytosol)
   Genes: ERR1204026.contigs.RAST.CDS.1732 or ERR1204026.contigs.RAST.CDS.2626

140. Lysophospholipase L1 (2-acylglycerophosphoglycerol, n-C18:1), EC 3.1.1.5
   1-Acyl-sn-glycero-3-phosphoglycerol (n-C18:1) + H2O → Glycerophosphoglycerol + H+ + octadecenoate (n-C18:1)  (cytosol)
   Genes: ERR1204026.contigs.RAST.CDS.1732 or ERR1204026.contigs.RAST.CDS.2626

141. Lysophospholipase L2 (2-acylglycerophosphotidate, n-C12:0), EC 3.1.1.5
   2-dodecanoyl-sn-glycerol 3-phosphate + H2O → laurate + Glycerol 3-phosphate + 2 H+  (cytosol)
   Genes: ERR1204026.contigs.RAST.CDS.1732 or ERR1204026.contigs.RAST.CDS.2626

142. Lysophospholipase L2 (2-acylglycerophosphotidate, n-C14:0), EC 3.1.1.5
   2-tetradecanoyl-sn-glycerol 3-phosphate + H2O → Glycerol 3-phosphate + 2 H+ + tetradecanoate (n-C14:0)  (cytosol)
   Genes: ERR1204026.contigs.RAST.CDS.1732 or ERR1204026.contigs.RAST.CDS.2626

143. Lysophospholipase L2 (2-acylglycerophosphotidate, n-C14:1), EC 3.1.1.5
   2-tetradec-7-enoyl-sn-glycerol 3-phosphate + H2O → Glycerol 3-phosphate + 2 H+ + tetradecenoate (n-C14:1)  (cytosol)
   Genes: ERR1204026.contigs.RAST.CDS.1732 or ERR1204026.contigs.RAST.CDS.2626

144. Lysophospholipase L2 (2-acylglycerophosphotidate, n-C16:0), EC 3.1.1.5
   2-hexadecanoyl-sn-glycerol 3-phosphate + H2O → Glycerol 3-phosphate + 2 H+ + Hexadecanoate (n-C16:0)  (cytosol)
   Genes: ERR1204026.contigs.RAST.CDS.1732 or ERR1204026.contigs.RAST.CDS.2626

145. Lysophospholipase L2 (2-acylglycerophosphotidate, n-C16:1), EC 3.1.1.5
   2-hexadec-9-enoyl-sn-glycerol 3-phosphate + H2O → Glycerol 3-phosphate + 2 H+ + Hexadecenoate (n-C16:1)  (cytosol)
   Genes: ERR1204026.contigs.RAST.CDS.1732 or ERR1204026.contigs.RAST.CDS.2626

146. Lysophospholipase L2 (2-acylglycerophosphotidate, n-C18:0), EC 3.1.1.5
   2-octadecanoyl-sn-glycerol 3-phosphate + H2O → Glycerol 3-phosphate + 2 H+ + octadecanoate (n-C18:0)  (cytosol)
   Genes: ERR1204026.contigs.RAST.CDS.1732 or ERR1204026.contigs.RAST.CDS.2626

147. Lysophospholipase L2 (2-acylglycerophosphotidate, n-C18:1), EC 3.1.1.5
   2-octadec-11-enoyl-sn-glycerol 3-phosphate + H2O → Glycerol 3-phosphate + 2 H+ + octadecenoate (n-C18:1)  (cytosol)
   Genes: ERR1204026.contigs.RAST.CDS.1732 or ERR1204026.contigs.RAST.CDS.2626

148. Lysophospholipase L2 (2-acylglycerophosphoethanolamine, n-C12:0), EC 3.1.1.5
   2-Acyl-sn-glycero-3-phosphoethanolamine (n-C12:0) + H2O → laurate + sn-Glycero-3-phosphoethanolamine + H+  (cytosol)
   Genes: ERR1204026.contigs.RAST.CDS.1732 or ERR1204026.contigs.RAST.CDS.2626

149. Lysophospholipase L2 (2-acylglycerophosphoethanolamine, n-C14:0), EC 3.1.1.5
   2-Acyl-sn-glycero-3-phosphoethanolamine (n-C14:0) + H2O → sn-Glycero-3-phosphoethanolamine + H+ + tetradecanoate (n-C14:0)  (cytosol)
   Genes: ERR1204026.contigs.RAST.CDS.1732 or ERR1204026.contigs.RAST.CDS.2626

150. Lysophospholipase L2 (2-acylglycerophosphoethanolamine, n-C14:1), EC 3.1.1.5
   2-Acyl-sn-glycero-3-phosphoethanolamine (n-C14:1) + H2O → sn-Glycero-3-phosphoethanolamine + H+ + tetradecenoate (n-C14:1)  (cytosol)
   Genes: ERR1204026.contigs.RAST.CDS.1732 or ERR1204026.contigs.RAST.CDS.2626

151. Lysophospholipase L2 (2-acylglycerophosphoethanolamine, n-C16:0), EC 3.1.1.5
   2-Acyl-sn-glycero-3-phosphoethanolamine (n-C16:0) + H2O → sn-Glycero-3-phosphoethanolamine + H+ + Hexadecanoate (n-C16:0)  (cytosol)
   Genes: ERR1204026.contigs.RAST.CDS.1732 or ERR1204026.contigs.RAST.CDS.2626

152. Lysophospholipase L2 (2-acylglycerophosphoethanolamine, n-C16:1), EC 3.1.1.5
   2-Acyl-sn-glycero-3-phosphoethanolamine (n-C16:1) + H2O → sn-Glycero-3-phosphoethanolamine + H+ + Hexadecenoate (n-C16:1)  (cytosol)
   Genes: ERR1204026.contigs.RAST.CDS.1732 or ERR1204026.contigs.RAST.CDS.2626

153. Lysophospholipase L2 (2-acylglycerophosphoethanolamine, n-C18:0), EC 3.1.1.5
   2-Acyl-sn-glycero-3-phosphoethanolamine (n-C18:0) + H2O → sn-Glycero-3-phosphoethanolamine + H+ + octadecanoate (n-C18:0)  (cytosol)
   Genes: ERR1204026.contigs.RAST.CDS.1732 or ERR1204026.contigs.RAST.CDS.2626

154. Lysophospholipase L2 (2-acylglycerophosphoethanolamine, n-C18:1), EC 3.1.1.5
   2-Acyl-sn-glycero-3-phosphoethanolamine (n-C18:1) + H2O → sn-Glycero-3-phosphoethanolamine + H+ + octadecenoate (n-C18:1)  (cytosol)
   Genes: ERR1204026.contigs.RAST.CDS.1732 or ERR1204026.contigs.RAST.CDS.2626

155. Lysophospholipase L2 (2-acylglycerophosphoglycerol, n-C12:0), EC 3.1.1.5
   2-Acyl-sn-glycero-3-phosphoglycerol (n-C12:0) + H2O → laurate + Glycerophosphoglycerol + H+  (cytosol)
   Genes: ERR1204026.contigs.RAST.CDS.1732 or ERR1204026.contigs.RAST.CDS.2626

156. Lysophospholipase L2 (2-acylglycerophosphoglycerol, n-C14:0), EC 3.1.1.5
   2-Acyl-sn-glycero-3-phosphoglycerol (n-C14:0) + H2O → Glycerophosphoglycerol + H+ + tetradecanoate (n-C14:0)  (cytosol)
   Genes: ERR1204026.contigs.RAST.CDS.1732 or ERR1204026.contigs.RAST.CDS.2626

157. Lysophospholipase L2 (2-acylglycerophosphoglycerol, n-C14:1), EC 3.1.1.5
   2-Acyl-sn-glycero-3-phosphoglycerol (n-C14:1) + H2O → Glycerophosphoglycerol + H+ + tetradecenoate (n-C14:1)  (cytosol)
   Genes: ERR1204026.contigs.RAST.CDS.1732 or ERR1204026.contigs.RAST.CDS.2626

158. Lysophospholipase L2 (2-acylglycerophosphoglycerol, n-C16:0), EC 3.1.1.5
   2-Acyl-sn-glycero-3-phosphoglycerol (n-C16:0) + H2O → Glycerophosphoglycerol + H+ + Hexadecanoate (n-C16:0)  (cytosol)
   Genes: ERR1204026.contigs.RAST.CDS.1732 or ERR1204026.contigs.RAST.CDS.2626

159. Lysophospholipase L2 (2-acylglycerophosphoglycerol, n-C16:1), EC 3.1.1.5
   2-Acyl-sn-glycero-3-phosphoglycerol (n-C16:1) + H2O → Glycerophosphoglycerol + H+ + Hexadecenoate (n-C16:1)  (cytosol)
   Genes: ERR1204026.contigs.RAST.CDS.1732 or ERR1204026.contigs.RAST.CDS.2626

160. Lysophospholipase L2 (2-acylglycerophosphoglycerol, n-C18:0), EC 3.1.1.5
   2-Acyl-sn-glycero-3-phosphoglycerol (n-C18:0) + H2O → Glycerophosphoglycerol + H+ + octadecanoate (n-C18:0)  (cytosol)
   Genes: ERR1204026.contigs.RAST.CDS.1732 or ERR1204026.contigs.RAST.CDS.2626

161. Lysophospholipase L2 (2-acylglycerophosphoglycerol, n-C18:1), EC 3.1.1.5
   2-Acyl-sn-glycero-3-phosphoglycerol (n-C18:1) + H2O → Glycerophosphoglycerol + H+ + octadecenoate (n-C18:1)  (cytosol)
   Genes: ERR1204026.contigs.RAST.CDS.1732 or ERR1204026.contigs.RAST.CDS.2626